Methionine Metabolism in Escherichia coli str. K-12 substr. MG1655
Subsystem of model (coltonlloyd/OptAux), a genome-scale metabolic model of Escherichia coli str. K-12 substr. MG1655. It holds 15 reactions and 15 genes.

1. Homoserine O-succinyltransferase (HSST), EC 2.3.1.46
   L-Homoserine + Succinyl-CoA → CoA + O-Succinyl-L-homoserine  (cytosol)
   Genes: metA [b4013]

2. O-succinylhomoserine lyase (L-cysteine) (SHSL1), EC 2.5.1.48
   L-Cysteine + O-Succinyl-L-homoserine → Succinate + H+ + L-Cystathionine  (cytosol)
   Genes: metB [b3939]

3. Cystathionine b-lyase (CYSTL), EC 4.4.1.8
   L-Cystathionine + H2O → L-Homocysteine + Pyruvate + Ammonium  (cytosol)
   Genes: malY [b1622] or metC [b3008]

4. Homocysteine S-methyltransferase (HCYSMT), EC 2.1.1, 2.1.1.10
   L-Homocysteine + S-Adenosyl-L-methionine → S-Adenosyl-L-homocysteine + H+ + L-Methionine  (cytosol)
   Genes: mmuM [b0261]

5. S-adenosylhomocysteine nucleosidase (AHCYSNS), EC 3.2.2.9
   S-Adenosyl-L-homocysteine + H2O → Adenine + S-Ribosyl-L-homocysteine  (cytosol)
   Genes: mtn [b0159]

6. S-ribosylhomocysteine cleavage enzyme (RHCCE), EC 4.4.1.21
   S-Ribosyl-L-homocysteine → L-Homocysteine + 4,5-dihydroxy-2,3-pentanedione  (cytosol)
   Genes: luxS [b2687]

7. 4,5-dihydroxy-2,3-pentanedione cyclization (spontaneous) (DHPTDCs2)
   4,5-dihydroxy-2,3-pentanedione → (2R,4S)-2-methyl-2,4-dihydroxydihydrofuran-3-one  (cytosol)
   Genes: none (spontaneous)

8. (2R,4S)-2-methyl-2,3,3,4-tetrahydroxytetrahydrofuran synthesis (spontaneous) (MTHTHFSs)
   H2O + (2R,4S)-2-methyl-2,4-dihydroxydihydrofuran-3-one → (2R,4S)-2-methyl-2,3,3,4-tetrahydroxytetrahydrofuran  (cytosol)
   Genes: none (spontaneous)

9. Homocysteine Methyltransferase (HCYSMT2), EC 2.1.1.10
   L-Homocysteine + S-Methyl-L-methionine → H+ + 2 L-Methionine  (cytosol)
   Genes: mmuM [b0261]

10. Methionine adenosyltransferase (METAT), EC 2.5.1.6
   H2O + ATP + L-Methionine → Diphosphate + S-Adenosyl-L-methionine + Phosphate  (cytosol)
   Genes: metK [b2942]

11. Methionine oxidation (spontaneous) (METOX1s)
   Hydrogen peroxide + L-Methionine → H2O + L-Methionine Sulfoxide  (cytosol)
   Genes: none (spontaneous)

12. L-methionine-S-oxide reductase (METSOXR1), EC 1.8.4.13, 1.8.4.14
   Reduced thioredoxin + L-Methionine Sulfoxide → H2O + Oxidized thioredoxin + L-Methionine  (cytosol)
   Genes: (msrA [b4219] and trxC [b2582]) or (msrA [b4219] and trxA [b3781]) or (bisC [b3551] and trxC [b2582]) or (bisC [b3551] and trxA [b3781])

13. Methionine oxidation 2 (spontaneous) (METOX2s)
   Hydrogen peroxide + L-Methionine → L-methionine-R-sulfoxide + H2O  (cytosol)
   Genes: none (spontaneous)

14. L-methionine-R-sulfoxide reductase (METSOXR2), EC 1.8.4.14
   L-methionine-R-sulfoxide + Reduced thioredoxin → Oxidized thioredoxin + H2O + L-Methionine  (cytosol)
   Genes: (msrB [b1778] and trxC [b2582]) or (msrB [b1778] and trxA [b3781])

15. Methionine synthase (METS), EC 2.1.1.13
   L-Homocysteine + 5-Methyltetrahydrofolate → H+ + L-Methionine + 5,6,7,8-Tetrahydrofolate  (cytosol)
   Genes: metH [b4019] or metE [b3829]